Brassinosteroid biosynthesis in Isosphaera pallida (strain ATCC 43644 / DSM 9630 / IS1B)
Subsystem of Path2Models BMID000000140640, a genome-scale metabolic model of Isosphaera pallida (strain ATCC 43644 / DSM 9630 / IS1B). It holds 1 reaction and 1 gene.
The model assigns no subsystems; reactions are grouped by the KEGG pathway of their KEGG reaction, so a group may be only a fragment of its pathway. Arrows are two-way because the pipeline did not curate directions.

- H(+) + NADH(2-) + campest-4-en-3-one ⇌ campest-4-en-3beta-ol + NAD(+) in the intracellular. 3-beta-hydroxysteroid dehydrogenase (EC 1.1.1.-, 1.1.1.145), encoded by MetaCyc_GI5T_1061_MONOMER. KEGG R07428.